Cardiolipin Biosynthesis CL(8:0/21:0/a-21:0/22:0) (SMP0252871)

Organism: Homo sapiens
Category: Metabolite Pathway / Metabolic

Description
Cardiolipin (CL) is an important component of the inner mitochondrial membrane where it constitutes about 20% of the total lipid composition. It is essential for the optimal function of numerous enzymes that are involved in mitochondrial energy metabolism (Wikipedia). Cardiolipin biosynthesis occurs mainly in the mitochondria, but there also exists an alternative synthesis route for CDP-diacylglycerol that takes place in the endoplasmic reticulum. This second route may supplement this pathway. All membrane-localized enzymes are coloured dark green in the image. First, dihydroxyacetone phosphate (or glycerone phosphate) from glycolysis is used by the cytosolic enzyme glycerol-3-phosphate dehydrogenase [NAD(+)] to synthesize sn-glycerol 3-phosphate. Second, the mitochondrial outer membrane enzyme glycerol-3-phosphate acyltransferase esterifies an acyl-group to the sn-1 position of sn-glycerol 3-phosphate to form 1-acyl-sn-glycerol 3-phosphate (lysophosphatidic acid or LPA). Third, the enzyme 1-acyl-sn-glycerol-3-phosphate acyltransferase converts LPA into phosphatidic acid (PA or 1,2-diacyl-sn-glycerol 3-phosphate) by esterifying an acyl-group to the sn-2 position of the glycerol backbone. PA is then transferred to the inner mitochondrial membrane to continue cardiolipin synthesis. Fourth, magnesium-dependent phosphatidate cytidylyltransferase catalyzes the conversion of PA into CDP-diacylglycerol. Fifth, CDP-diacylglycerol--glycerol-3-phosphate 3-phosphatidyltransferase synthesizes phosphatidylglycerophosphate (PGP). Sixth, phosphatidylglycerophosphatase and protein-tyrosine phosphatase dephosphorylates PGP to form phosphatidylglycerol (PG). Last, cardiolipin synthase catalyzes the synthesis of cardiolipin by transferring a phosphatidyl group from a second CDP-diacylglycerol to PG. It requires a divalent metal cation cofactor.

Proteins
Glycerol-3-phosphate dehydrogenase [NAD(+)], cytoplasmic (GPD1, P21695); 1-Acyl-sn-glycerol-3-phosphate acyltransferase epsilon (AGPAT5, Q9NUQ2); Phosphatidate cytidylyltransferase 2 (CDS2, O95674); CDP-diacylglycerol--glycerol-3-phosphate 3-phosphatidyltransferase, mitochondrial (PGS1, Q32NB8); Phosphatidylglycerophosphatase and protein-tyrosine phosphatase 1 (PTPMT1, Q8WUK0); Cardiolipin synthase (CRLS1, Q9UJA2); Glycerol-3-phosphate acyltransferase

Genes in the diagram
GPAM

Metabolites
Coenzyme A; Cytidine monophosphate; Cytidine triphosphate; Dihydroxyacetone phosphate; Glycerol 3-phosphate; Heneicosanoyl-CoA; Hydrogen Ion; LysoPA(8:0/0:0); NAD; NADH; Octanoyl-CoA; PA(8:0/21:0); PG(16:0/16:0); Phosphate; Pyrophosphate; Water

Reactions among these elements
1. Dihydroxyacetone phosphate + NADH => Glycerol 3-phosphate + NAD; catalysed by Glycerol-3-phosphate dehydrogenase [NAD(+)], cytoplasmic (GPD1)
2. Octanoyl-CoA + Glycerol 3-phosphate => Coenzyme A + LysoPA(8:0/0:0); catalysed by Glycerol-3-phosphate acyltransferase (GPAM)

References
PMID 16678169, PMID 21173190, PMID 22409430, PMID 18238778, PMID 24549054, PMID 7772607, PMID 14702039, PMID 17974005